Teichoic acid biosynthesis - Xanthomonas citri pv. citri UI7
KEGG pathway xcu00552
Organism: Xanthomonas citri pv. citri UI7 (Prokaryotes > Bacteria > other Gammaproteobacteria > Xanthomonas)
The steps and any description are KEGG's general ones. This genome's genes are matched to them by orthology.
Class: Metabolism > Glycan biosynthesis and metabolism

Teichoic acids (TAs) are a class of cell surface glycopolymers found in the cell wall of Gram-positive bacteria. They are anionic polymers consisting of glycerol phosphate (GroP) or ribitol phosphate (RboP) repeat units linked by phosphodiester bonds. There are two types of teichoic acids: wall teichoic acid (WTA), which is attached to peptidoglycan by a disaccharide linkage unit, and lipoteichoic acid (LTA), which is attached to the plasma membrane by the Glc-DAG anchor. The repat units of both WTA and LTA may further be modified by glycosyl residues and/or D-alanine esters, generating structural variations.

Reactions:
- di-trans,poly-cis-Undecaprenyl diphosphate => di-trans,poly-cis-Undecaprenyl phosphate. di-trans,poly-cis-Undecaprenyl diphosphate + H2O <=> di-trans,poly-cis-Undecaprenyl phosphate + Orthophosphate (R05627, EC 3.6.1.27). Catalysed by undecaprenyl-diphosphatase: J159_00318; undecaprenyl-diphosphatase: J159_01161.
- N-Acetyl-alpha-D-glucosaminyl-diphospho-ditrans,octacis-undecaprenol + UDP-N-acetyl-D-mannosamine => N-Acetyl-beta-D-mannosaminyl-(1->4)-N-acetyl-alpha-D-glucosaminyl-diphospho-ditrans,octacis-undecaprenol. UDP-N-acetyl-D-mannosamine + N-Acetyl-alpha-D-glucosaminyl-diphospho-ditrans,octacis-undecaprenol <=> N-Acetyl-beta-D-mannosaminyl-(1->4)-N-acetyl-alpha-D-glucosaminyl-diphospho-ditrans,octacis-undecaprenol + UDP (R06129, EC 2.4.1.187). Catalysed by N-acetylglucosaminyldiphosphoundecaprenol N-acetyl-beta-D-mannosaminyltransferase: J159_00156.
